Retinol metabolism in Homo sapiens
Subsystem of blankName (saracardoso/Metabolic_Models), a genome-scale metabolic model of Homo sapiens. It holds 63 reactions and 99 genes.

1. MAR06632, EC 1.1.1.300
   NADP+ + retinol → H+ + NADPH + retinal  (endoplasmic reticulum)
   Genes: RDH11 or DHRS9 or RDH8 or RDH10 or RDH12 or DHRS3

2. MAR06647, EC 1.2.1.36
   H2O + NAD+ + retinal → 2 H+ + NADH + retinoate  (endoplasmic reticulum)
   Genes: ALDH1A2 or ALDH1A1 Closed in the default model.

3. MAR06658, EC 1.14.14.1
   H+ + NADPH + O2 + retinoate → 18-hydroxy-all-trans-retinoate + H2O + NADP+  (endoplasmic reticulum)
   Genes: CYP3A43 or CYP2D6 or CYP3A5 or CYP2C18 or CYP2E1 or CYP2J2 or CYP19A1 or CYP1B1 or CYP2C9 or CYP2C8 or CYP1A1 or CYP1A2 or CYP4B1 or CYP2U1 or CYP3A4 or CYP3A7 or CYP2C19 or CYP2S1 or CYP4F11 or CYP4Z1 or CYP4F12 or CYP4X1 or CYP4F8 or CYP2B6 or CYP2F1 or CYP2A13 or CYP2A7 or CYP2A6
   Evidence: PMID 12091498, 10823918

4. MAR06660
   9-cis-retinoate ⇌ retinoate  (endoplasmic reticulum)
   Evidence: PMID 9647871

5. MAR06701, EC 1.14.-.-
   H+ + NADPH + O2 + retinoate → 4-hydroxy-all-trans-retinoate + H2O + NADP+  (endoplasmic reticulum)
   Genes: CYP26A1

6. MAR06703, EC 1.14.-.-
   4-hydroxy-all-trans-retinoate + H+ + NADPH + O2 → 4-oxo-all-trans-retinoate + 2 H2O + NADP+  (endoplasmic reticulum)
   Genes: CYP26B1

7. MAR08713, EC 2.4.1.17
   retinoate + UDP-glucuronate → retinoyl-glucuronide + UDP  (endoplasmic reticulum)
   Genes: UGT1A1 or UGT1A8 or UGT1A10

8. MAR06649, EC 1.14.14.1
   H+ + NADPH + O2 + retinal → 4-OH-retinal + H2O + NADP+  (endoplasmic reticulum)
   Genes: CYP1A2
   Evidence: PMID 9647871

9. MAR06650
   retinal → 9-cis-retinal  (endoplasmic reticulum)
   Genes: RBP2 or RBP1
   Evidence: PMID 9647871

10. MAR06652, EC 1.2.1.36
   9-cis-retinal + H2O + NAD+ ⇌ 9-cis-retinoate + 2 H+ + NADH  (endoplasmic reticulum)
   Genes: ALDH1A2 or ALDH1A1
   Evidence: PMID 11007799, 11279029, 10559215

11. MAR06665, EC 1.14.-.-
   9-cis-retinoate + NADPH + O2 → 4-oxo-9-cis-retinoate + H+ + H2O + NADP+  (endoplasmic reticulum)
   Genes: CYP26B1
   Evidence: PMID 12091498, 10823918

12. MAR06669, EC 2.4.1.17
   4-oxo-9-cis-retinoate + UDP-glucuronate → 4-oxo-9-cis-retinoyl-beta-glucuronide + UDP  (endoplasmic reticulum)
   Genes: UGT2B10 or UGT2A3 or UGT2B28 or UGT3A1 or UGT2B4 or UGT1A6 or UGT3A2 or UGT2B7 or UGT2A1 or UGT2B15 or UGT2B17 or UGT2B11 or UGT1A5 or UGT1A9 or UGT1A1 or UGT1A8 or UGT1A10 or UGT1A3 or UGT1A7 or UGT1A4
   Evidence: PMID 8295481

13. MAR06654, EC 1.14.14.1
   9-cis-retinal + H+ + NADPH + O2 → 4-OH-9-cis-retinal + H2O + NADP+  (endoplasmic reticulum)
   Genes: CYP1A2
   Evidence: PMID 9647871

14. MAR06656, EC 1.14.14.1
   4-OH-9-cis-retinal + H+ + NADPH + O2 → 4-oxo-9-cis-retinal + 2 H2O + NADP+  (endoplasmic reticulum)
   Genes: CYP1A2

15. MAR06673
   13-cis-retinal ⇌ retinal  (endoplasmic reticulum)
   Evidence: PMID 9647871

16. MAR06633, EC 1.1.1.1, 1.1.1.105
   NAD+ + retinol → H+ + NADH + retinal  (endoplasmic reticulum)
   Genes: HSD17B6 or RDH5 or ADHFE1 or SDR16C5 or ADH6 or ADH1A or ADH7 or ADH1B or ADH5 or ADH4 or ADH1C Closed in the default model.

17. MAR06636, EC 3.1.1.1, 3.1.1.3
   H2O + retinyl-ester → H+ + retinol + fatty acid pool  (cytosol)
   Genes: PNPLA4 or LIPE or PNPLA3 or LIPG or AADAC or DAGLA or RBP4 or CES5A or DAGLB or LIPC or CEL or CES3 or CES2 or PNLIP or PNPLA2 or LIPF or PNLIPRP1 or CES1 or PNLIPRP3 or PNLIPRP2 Closed in the default model.

18. MAR06630, EC 1.1.1.300
   NADP+ + retinol → H+ + NADPH + retinal  (cytosol)
   Genes: RDH11 or DHRS9 or RDH8 or RDH10 or RDH12 or DHRS3 Closed in the default model.

19. MAR06646, EC 1.2.1.36
   H2O + NAD+ + retinal → 2 H+ + NADH + retinoate  (cytosol)
   Genes: ALDH1A2 or ALDH1A1 Closed in the default model.

20. MAR06657, EC 1.14.14.1
   H+ + NADPH + O2 + retinoate → 18-hydroxy-all-trans-retinoate + H2O + NADP+  (cytosol)
   Genes: CYP3A43 or CYP2D6 or CYP3A5 or CYP2C18 or CYP2E1 or CYP2J2 or CYP19A1 or CYP1B1 or CYP2C9 or CYP2C8 or CYP1A1 or CYP1A2 or CYP4B1 or CYP2U1 or CYP3A4 or CYP3A7 or CYP2C19 or CYP2S1 or CYP4F11 or CYP4Z1 or CYP4F12 or CYP4X1 or CYP4F8 or CYP2B6 or CYP2F1 or CYP2A13 or CYP2A7 or CYP2A6
   Evidence: PMID 12091498, 10823918

21. MAR06700, EC 1.14.-.-
   H+ + NADPH + O2 + retinoate → 4-hydroxy-all-trans-retinoate + H2O + NADP+  (cytosol)
   Genes: CYP26A1

22. MAR06702, EC 1.14.-.-
   4-hydroxy-all-trans-retinoate + H+ + NADPH + O2 → 4-oxo-all-trans-retinoate + 2 H2O + NADP+  (cytosol)
   Genes: CYP26B1

23. MAR08698
   2 H+ + NADPH + retinoate ⇌ H2O + NADP+ + retinal  (cytosol)

24. MAR06648, EC 1.14.14.1
   H+ + NADPH + O2 + retinal → 4-OH-retinal + H2O + NADP+  (cytosol)
   Genes: CYP1A2
   Evidence: PMID 9647871

25. MAR06651
   retinal → 11-cis-retinal  (cytosol)
   Genes: RBP2 or RBP1

26. MAR06638, EC 1.1.1.105
   11-cis-retinal + H+ + NADH → 11-cis-retinol + NAD+  (cytosol)
   Genes: HSD17B6 or RDH5 or RDH16 or RLBP1 or DHRS4 or SDR16C5 or DHRS4L2 or RBP3 Closed in the default model.

27. MAR08711
   11-cis-retinol ⇌ retinol  (cytosol)

28. MAR06631, EC 1.1.1.1, 1.1.1.105
   NAD+ + retinol → H+ + NADH + retinal  (cytosol)
   Genes: HSD17B6 or RDH5 or ADHFE1 or SDR16C5 or ADH6 or ADH1A or ADH7 or ADH1B or ADH5 or ADH4 or ADH1C Closed in the default model.

29. MAR06690
   APE + H+ + H2O ⇌ PE-LD pool + retinal  (cytosol)

30. MAR06691
   A2PE-H2 + H2O ⇌ APE + H+ + retinal  (cytosol)

31. MAR06634, EC 1.14.-.-
   NADPH + O2 + retinol → 4-oxoretinol + H+ + H2O + NADP+  (cytosol)
   Genes: CYP26A1

32. MAR06641, EC 1.14.-.-
   H+ + NADPH + O2 + retinol → 4-hydroxyvitamin A1 + H2O + NADP+  (cytosol)
   Genes: CYP26B1
   Evidence: PMID 9581846

33. MAR06643
   retinol → 9-cis-retinol  (cytosol)
   Genes: RBP2 or RBP1

34. MAR06645
   retinol → 13-cis-retinol  (cytosol)
   Genes: RBP2 or RBP1 Closed in the default model.

35. MAR08709, EC 1.1.1.105
   11-cis-retinal + H+ + NADPH → 11-cis-retinol + NADP+  (cytosol)
   Genes: HSD17B6 or RDH5 or RDH16 or RLBP1 or DHRS4 or SDR16C5 or DHRS4L2 or RBP3 Closed in the default model.

36. MAR08700
   H+ + NADPH + O2 + retinoate → 4-hydroxyretinoic acid + H2O + NADP+  (cytosol)
   Genes: CYP2J2 or CYP2C9 or CYP2C8 Closed in the default model.

37. MAR06637, EC 3.1.1.64
   H2O + retinyl-ester → 11-cis-retinol + H+ + fatty acid pool  (cytosol)
   Genes: RPE65 Closed in the default model.

38. MAR06642, EC 1.14.-.-
   H+ + NADPH + O2 + retinol → 4-hydroxyvitamin A1 + H2O + NADP+  (endoplasmic reticulum)
   Genes: CYP26B1
   Evidence: PMID 9581846

39. MAR06644, EC 1.1.1.105
   9-cis-retinal + H+ + NADH → 9-cis-retinol + NAD+  (cytosol)
   Genes: HSD17B6 or RDH5 or RDH16 or RLBP1 or DHRS4 or SDR16C5 or DHRS4L2 or RBP3 Closed in the default model.

40. MAR06653, EC 1.14.14.1
   9-cis-retinal + H+ + NADPH + O2 → 4-OH-9-cis-retinal + H2O + NADP+  (cytosol)
   Genes: CYP1A2
   Evidence: PMID 9647871 Closed in the default model.

41. MAR06655, EC 1.14.14.1
   4-OH-9-cis-retinal + H+ + NADPH + O2 → 4-oxo-9-cis-retinal + 2 H2O + NADP+  (cytosol)
   Genes: CYP1A2

42. MAR06659
   9-cis-retinoate → retinoate  (cytosol)
   Evidence: PMID 9647871 Closed in the default model.

43. MAR06664, EC 1.14.-.-
   9-cis-retinoate + NADPH + O2 → 4-oxo-9-cis-retinoate + H+ + H2O + NADP+  (cytosol)
   Genes: CYP26B1
   Evidence: PMID 12091498, 10823918

44. MAR06668, EC 2.4.1.17
   4-oxo-9-cis-retinoate + UDP-glucuronate ⇌ 4-oxo-9-cis-retinoyl-beta-glucuronide + UDP  (cytosol)
   Genes: UGT2B10 or UGT2A3 or UGT2B28 or UGT3A1 or UGT2B4 or UGT1A6 or UGT3A2 or UGT2B7 or UGT2A1 or UGT2B15 or UGT2B17 or UGT2B11 or UGT1A5 or UGT1A9 or UGT1A1 or UGT1A8 or UGT1A10 or UGT1A3 or UGT1A7 or UGT1A4
   Evidence: PMID 8295481

45. MAR06672
   13-cis-retinal → retinal  (cytosol)
   Evidence: PMID 9647871 Closed in the default model.

46. MAR06674, EC 1.2.1.36
   13-cis-retinal + H2O + NAD+ → 2 H+ + NADH + retinoate  (endoplasmic reticulum)
   Genes: ALDH1A2 or ALDH1A1
   Evidence: PMID 10559215 Closed in the default model.

47. MAR06675, EC 1.2.1.36
   13-cis-retinal + H2O + NAD+ ⇌ 13-cis-retinoate + 2 H+ + NADH  (cytosol)
   Genes: ALDH1A2 or ALDH1A1
   Evidence: PMID 10559215, 11007799

48. MAR06661
   13-cis-retinoate → retinoate  (cytosol)
   Genes: GSTM1
   Evidence: PMID 9647871 Closed in the default model.

49. MAR06679, EC 2.4.1.17
   13-cis-retinoate + UDP-glucuronate → 13-cis-retinoyl-glucuronide + UDP  (cytosol)
   Genes: UGT2B10 or UGT2A3 or UGT2B28 or UGT3A1 or UGT2B4 or UGT1A6 or UGT3A2 or UGT2B7 or UGT2A1 or UGT2B15 or UGT2B17 or UGT2B11 or UGT1A5 or UGT1A9 or UGT1A1 or UGT1A8 or UGT1A10 or UGT1A3 or UGT1A7 or UGT1A4
   Evidence: PMID 10702251

50. MAR06687, EC 1.14.-.-
   13-cis-retinoate + H+ + NADPH + O2 → 5,8-epoxy-13-cis-retinoate + H2O + NADP+  (cytosol)
   Genes: CYP26B1
   Evidence: PMID 11221542

51. MAR06676, EC 1.2.1.36
   13-cis-retinal + H2O + NAD+ → 13-cis-retinoate + 2 H+ + NADH  (endoplasmic reticulum)
   Genes: ALDH1A2 or ALDH1A1
   Evidence: PMID 10559215, 11007799 Closed in the default model.

52. MAR06662
   13-cis-retinoate → retinoate  (endoplasmic reticulum)
   Evidence: PMID 9647871 Closed in the default model.

53. MAR06680, EC 2.4.1.17
   13-cis-retinoate + UDP-glucuronate → 13-cis-retinoyl-beta-D-glucuronide + UDP  (endoplasmic reticulum)
   Genes: UGT2B10 or UGT2A3 or UGT2B28 or UGT3A1 or UGT2B4 or UGT1A6 or UGT3A2 or UGT2B7 or UGT2A1 or UGT2B15 or UGT2B17 or UGT2B11 or UGT1A5 or UGT1A9 or UGT1A1 or UGT1A8 or UGT1A10 or UGT1A3 or UGT1A7 or UGT1A4
   Evidence: PMID 10702251

54. MAR06682, EC 1.14.-.-
   13-cis-retinoate + H+ + NADPH + O2 → 4-oxo-13-cis-retinoate + H2O + NADP+  (endoplasmic reticulum)
   Genes: CYP26B1
   Evidence: PMID 12091498, 10823918

55. MAR08717, EC 2.4.1.17
   13-cis-retinoate + UDP-glucuronate → 13-cis-retinoyl-glucuronide + UDP  (endoplasmic reticulum)
   Genes: UGT1A1 or UGT1A8 or UGT1A10 Closed in the default model.

56. MAR06677, EC 1.14.-.-
   13-cis-retinal + H+ + NADPH + O2 → 4-OH-13-cis-retinal + H2O + NADP+  (cytosol)
   Genes: CYP26A1
   Evidence: PMID 9647871

57. MAR06678, EC 1.14.-.-
   13-cis-retinal + H+ + NADPH + O2 → 4-OH-13-cis-retinal + H2O + NADP+  (endoplasmic reticulum)
   Genes: CYP26A1
   Evidence: PMID 9647871

58. MAR06692
   A2PE-H2 + FAD ⇌ A2PE + FADH2  (cytosol)

59. MAR06693
   A2PE + H2O ⇌ H+ + N-retinylidene-N-retinylethanolamine + phosphatidate-LD-PE pool  (cytosol)

60. MAR08697, EC 3.1.6.14
   beta-carotene + O2 → 2 retinal  (cytosol)
   Genes: BCO1

61. MAR08699
   13-cis-retinal + H2O + NADP+ → 13-cis-retinoate + 2 H+ + NADPH  (cytosol) Closed in the default model.

62. MAR08702
   9-cis-retinal → retinal  (cytosol) Closed in the default model.

63. MAR08710, EC 1.1.1.315
   13-cis-retinal + H+ + NADH → 13-cis-retinol + NAD+  (cytosol)
   Genes: RDH5 Closed in the default model.